2-methylcitrate cycle II in an organism or community that the file does not name
Subsystem of ec042 (PaulineGHG/aucomana), a genome-scale metabolic model of an organism or community that the file does not name. It holds 4 reactions and 4 genes.

- (2R,3S)-2-methylisocitrate <-> cis-2-methylaconitate + H2O in the cytosol. (2S,3R)-3-Hydroxybutane-1,2,3-tricarboxylate hydro-lyase, encoded by EC042_0117.
- (2R,3S)-2-methylisocitrate <-> succinate + pyruvate in the cytosol. methylisocitrate lyase, encoded by EC042_0367.
- CoA + propanoate + ATP -> propanoyl-CoA + diphosphate + AMP in the cytosol. propionate--coA ligase, encoded by EC042_0371.
- propanoyl-CoA + H2O + oxaloacetate <-> (2S,3S)-2-methylcitrate + CoA + H+ in the cytosol. 2-methylcitrate synthase, encoded by EC042_0369.